A KEGG organism pathway
Organism: Corynebacterium sp. NML98-0116 (Prokaryotes > Bacteria > Actinomycetota > Corynebacterium)
Projected from a reference pathway through KEGG orthologs, so not all of it need apply to this organism.
Only part of this genome's gene assignments is listed here.

[Genes]
BJP05_10760: N-acetylmuramoyl-L-alanine amidase [K01448; EC 3.5.1.28]
BJP05_10610: peptidylprolyl isomerase [K03767; EC 5.2.1.8]

Name of this pathway: Cationic antimicrobial peptide (CAMP) resistance - Corynebacterium sp. NML98-0116
KEGG pathway corn01503
Class: Human Diseases > Drug resistance: antimicrobial
